Cysteine and methionine metabolism in an organism or community that the file does not name
Subsystem of model_pulcherrima_curado (saranicolesousa/S4WC), a genome-scale metabolic model of an organism or community that the file does not name. It holds 20 reactions and 21 genes.
The model file names no subsystems; reactions are grouped by the subsystem or pathway that their identifiers have in BiGG, VMH, KEGG or MetaCyc, so a group may be only a fragment of its pathway.

reaction | equation | compartment | EC | gene rule | PMID
UF00322_C: L-Cysteine:oxygen oxidoreductase (1.13.11.20) | L-cysteine zwitterion + dioxygen -> 3-sulfino-L-alanine(1-) + H+ | cytosol | 1.13.11.20 | QBM86152.1 | -
UF01193_C: 3-sulfino-L-alanine:2-oxoglutarate aminotransferase (2.6.1.1) | 3-sulfino-L-alanine(1-) + 2-oxoglutarate -> 3-sulfinopyruvate + L-glutamate | cytosol | 2.6.1.1 | QBM86507.1 | -
UF00989_C: Acetyl-CoA:L-homoserine O-acetyltransferase (2.3.1.31) | acetyl-CoA(4-) + L-homoserine zwitterion <-> O-acetyl-L-homoserine zwitterion + coenzyme A(4-) | cytosol | 2.3.1.31 | QBM90048.1 or QBM86855.1 | -
UF01165_C: O-Acetyl-L-homoserine succinate-lyase (adding cysteine) (2.5.1.48) | O-acetyl-L-homoserine zwitterion + L-cysteine zwitterion -> acetate + L-cystathionine dizwitterion + H+ | cytosol | 2.5.1.48 | QBM88834.1 | -
UF02151_C: L-cystathionine L-homocysteine-lyase (deaminating; pyruvate-forming) | L-cystathionine dizwitterion + H2O -> ammonium + L-homocysteine zwitterion + pyruvate | cytosol | 4.4.1.8, 4.4.1.13 | QBM90515.1 | -
UF00824_C: S-Adenosyl-L-methionine:L-homocysteine S-methyltransferase (2.1.1.10) | S-adenosyl-L-methionine zwitterion + L-homocysteine zwitterion -> S-adenosyl-L-homocysteine zwitterion + 2 H+ + L-methionine zwitterion | cytosol | 2.1.1.10 | QBM85835.1 | -
UF01748_C: S-Adenosyl-L-homocysteine hydrolase (3.3.1.1) | S-adenosyl-L-homocysteine zwitterion + H2O + H+ <-> adenosine + L-homocysteine zwitterion | cytosol | 3.3.1.1 | QBM85500.1 | -
UF00828_C: 5-Methyltetrahydrofolate:L-homocysteine S-methyltransferase (2.1.1.13) | L-methionine zwitterion + (6S)-5,6,7,8-tetrahydrofolate <-> 5-methyltetrahydrofolate(2-) + L-homocysteine zwitterion | cytosol | 2.1.1.13 | - | -
UF01170_C: ATP:L-methionine S-adenosyltransferase (2.5.1.6) | ATP(4-) + H2O + L-methionine zwitterion -> S-adenosyl-L-methionine zwitterion + phosphate + diphosphate(3-) | cytosol | 2.5.1.6 | QBM88991.1 | -
UF01908_C: S-adenosyl-L-methionine carboxy-lyase [S-adenosyl 3-(methylsulfanyl)propylamine-forming] (4.1.1.50) | S-adenosyl-L-methionine zwitterion + H+ -> S-adenosylmethioninaminium + CO2 | cytosol | 4.1.1.50 | QBM86101.1 | -
UF01153_C: S-adenosylmethioninamine:putrescine 3-aminopropyltransferase (2.5.1.16) | S-adenosylmethioninaminium + putrescine -> 5'-S-methyl-5'-thioadenosine + H+ + spermidine(3+) | cytosol | 2.5.1.16 | QBM85710.1 | -
UF01131_C: S-methyl-5'-thioadenosine:phosphate S-methyl-5-thio-D-ribosyl-transferase (2.4.2.28) | 5'-S-methyl-5'-thioadenosine + phosphate -> S-methyl-5-thio-alpha-D-ribose 1-phosphate(2-) + adenine | cytosol | 2.4.2.28 | QBM87347.1 | -
UF02166_C: 5-methylthio-5-deoxy-D-ribose-1-phosphate ketol-isomerase (5.3.1.23) | S-methyl-5-thio-alpha-D-ribose 1-phosphate(2-) <-> S-methyl-5-thio-D-ribulose 1-phosphate(2-) | cytosol | 5.3.1.23 | QBM86904.1 | -
UF01967_C: S-methyl-5-thio-D-ribulose-1-phosphate hydro-lyase (4.2.1.109) | S-methyl-5-thio-D-ribulose 1-phosphate(2-) -> 5-(methylsulfanyl)-2,3-dioxopentyl phosphate(2-) + H2O | cytosol | 4.2.1.109 | QBM87362.1 | -
UF01671_C: 5-(methylthio)-2,3-dioxopentyl-phosphate phosphohydrolase (isomerizing) (3.1.3.77) | 5-(methylsulfanyl)-2,3-dioxopentyl phosphate(2-) + H2O -> 1,2-dihydroxy-5-(methylthio)pent-1-en-3-one + phosphate | cytosol | 3.1.3.77 | QBM91157.1 | -
UF00329_C: 1.2-dihydroxy-5-(methylthio)pent-1-en-3-one:oxygen oxidoreductase (formate- and CO-forming) (1.13.11.53) | 1,2-dihydroxy-5-(methylthio)pent-1-en-3-one + dioxygen -> carbon monoxide + formate + 2 H+ + 3-(methylthio)propionate | cytosol | 1.13.11.53 | QBM87018.1 | -
UF01154_C: S-adenosylmethioninamine:spermidine 3-aminopropyltransferase (2.5.1.16|2.5.1.22) | S-adenosylmethioninaminium + spermidine(3+) -> 5'-S-methyl-5'-thioadenosine + H+ + spermine(4+) | cytosol | 2.5.1.16, 2.5.1.22 | QBM89083.1 | -
UF01168_C: O-acetyl-L-homoserine:hydrogen sulfide S-(3-amino-3-carboxypropyl)transferase (2.5.1.49) | O-acetyl-L-homoserine zwitterion + hydrogen sulfide -> acetate + H+ + L-homocysteine zwitterion | cytosol | 2.5.1.49 | QBM90136.1 | -
UF02129_C: L-serine hydro-lyase (4.3.1.17) | L-serine zwitterion <-> dehydroalanine + H2O | cytosol | 4.3.1.17 | QBM90008.1 or QBM86002.1 | -
UF02144_C: L-cysteine hydrogen-sulfide-lyase (deaminating pyruvate-forming) (4.4.1.1) | L-cysteine zwitterion + H2O -> hydrogen sulfide + ammonium + pyruvate | cytosol | 4.4.1.1 | QBM87131.1 | -

Genes: QBM86152.1, QBM87018.1, QBM85835.1, QBM90048.1, QBM86855.1, QBM87347.1, QBM85710.1, QBM89083.1, QBM88834.1, QBM90136.1, QBM88991.1, QBM86507.1, QBM91157.1, QBM85500.1, QBM86101.1, QBM87362.1, QBM90008.1, QBM86002.1, QBM87131.1, QBM90515.1, QBM86904.1